Cardiolipin Biosynthesis CL(14:0/16:1(9Z)/16:1(9Z)/18:2(9Z,12Z)) (SMP0274538)

Organism: Mus musculus
Category: Metabolite Pathway / Metabolic

Description
Cardiolipin (CL) is an important component of the inner mitochondrial membrane where it constitutes about 20% of the total lipid composition. It is essential for the optimal function of numerous enzymes that are involved in mitochondrial energy metabolism (Wikipedia). Cardiolipin biosynthesis occurs mainly in the mitochondria, but there also exists an alternative synthesis route for CDP-diacylglycerol that takes place in the endoplasmic reticulum. This second route may supplement this pathway. All membrane-localized enzymes are coloured dark green in the image. First, dihydroxyacetone phosphate (or glycerone phosphate) from glycolysis is used by the cytosolic enzyme glycerol-3-phosphate dehydrogenase [NAD(+)] to synthesize sn-glycerol 3-phosphate. Second, the mitochondrial outer membrane enzyme glycerol-3-phosphate acyltransferase esterifies an acyl-group to the sn-1 position of sn-glycerol 3-phosphate to form 1-acyl-sn-glycerol 3-phosphate (lysophosphatidic acid or LPA). Third, the enzyme 1-acyl-sn-glycerol-3-phosphate acyltransferase converts LPA into phosphatidic acid (PA or 1,2-diacyl-sn-glycerol 3-phosphate) by esterifying an acyl-group to the sn-2 position of the glycerol backbone. PA is then transferred to the inner mitochondrial membrane to continue cardiolipin synthesis. Fourth, magnesium-dependent phosphatidate cytidylyltransferase catalyzes the conversion of PA into CDP-diacylglycerol. Fifth, CDP-diacylglycerol--glycerol-3-phosphate 3-phosphatidyltransferase synthesizes phosphatidylglycerophosphate (PGP). Sixth, phosphatidylglycerophosphatase and protein-tyrosine phosphatase dephosphorylates PGP to form phosphatidylglycerol (PG). Last, cardiolipin synthase catalyzes the synthesis of cardiolipin by transferring a phosphatidyl group from a second CDP-diacylglycerol to PG. It requires a divalent metal cation cofactor.

References
PMID 3027100, PMID 3755721, PMID 3015943, PMID 1721057, PMID 16682971, PMID 16141072